Glycerolipid metabolism in an organism or community that the file does not name
Subsystem of Pseudomonas_E_iridis_S13_bc10__testmultiplegenomes_RAST_fbamodel_SEED_model (TheMEMOLab/SalmonMicrobialGenomeAtlas_SMGA), a genome-scale metabolic model of an organism or community that the file does not name. It holds 3 reactions and 9 genes.
The model file names no subsystems; reactions are grouped by the subsystem or pathway that their identifiers have in BiGG, VMH, KEGG or MetaCyc, so a group may be only a fragment of its pathway.

1. ATP:glycerol 3-phosphotransferase (rxn00615_c0), EC 2.7.1.30
   ATP + Glycerol → ADP + H+ + Glycerol-3-phosphate  (cytosol_0)
   Genes: Pseudomonas_E_iridis_S13_bc10__testmultiplegenomes.RAST.CDS.5759 or Pseudomonas_E_iridis_S13_bc10__testmultiplegenomes.RAST.CDS.3728

2. Glycerol:NAD+ oxidoreductase (rxn00763_c0), EC 1.1.1.-, 1.1.1.1, 1.1.1.21
   NAD + Glycerol ⇌ NADH + H+ + D-Glyceraldehyde  (cytosol_0)
   Genes: Pseudomonas_E_iridis_S13_bc10__testmultiplegenomes.RAST.CDS.369 or Pseudomonas_E_iridis_S13_bc10__testmultiplegenomes.RAST.CDS.3130 or Pseudomonas_E_iridis_S13_bc10__testmultiplegenomes.RAST.CDS.5136

3. D-Glyceraldehyde:NAD+ oxidoreductase (rxn01286_c0), EC 1.2.1.3
   H2O + NAD + D-Glyceraldehyde → NADH + 2 H+ + Glycerate  (cytosol_0)
   Genes: Pseudomonas_E_iridis_S13_bc10__testmultiplegenomes.RAST.CDS.4892 or Pseudomonas_E_iridis_S13_bc10__testmultiplegenomes.RAST.CDS.1137 or Pseudomonas_E_iridis_S13_bc10__testmultiplegenomes.RAST.CDS.5273 or Pseudomonas_E_iridis_S13_bc10__testmultiplegenomes.RAST.CDS.4705